Pathway: Ascorbate and aldarate metabolism - Vibrio anguillarum M3
KEGG pathway lag00053
Organism: Vibrio anguillarum M3 (Prokaryotes > Bacteria > other Gammaproteobacteria > Vibrio)
Derived from the reference map by orthology, which does not show that the pathway is active here.
Class: Metabolism > Carbohydrate metabolism

## Ascorbate degradation, ascorbate => D-xylulose-5P (module M00550, complete in this genome)
1. Ascorbate => L-Ascorbate 6-phosphate. Protein N(pi)-phospho-L-histidine + Ascorbate <=> Protein histidine + L-Ascorbate 6-phosphate (R07671, EC 2.7.1.194). Catalysed by ascorbate PTS system EIIA or EIIAB component: N175_17585; ascorbate PTS system EIIB component: N175_17590.
2. L-Ascorbate 6-phosphate => 3-Dehydro-L-gulonate 6-phosphate. L-Ascorbate 6-phosphate + H2O <=> 3-Dehydro-L-gulonate 6-phosphate (R07677, EC 3.1.1.-). Catalysed by L-ascorbate 6-phosphate lactonase: N175_17600.
3. 3-Dehydro-L-gulonate 6-phosphate => L-Xylulose 5-phosphate. 3-Dehydro-L-gulonate 6-phosphate + H+ <=> L-Xylulose 5-phosphate + CO2 (R07125, EC 4.1.1.85). Catalysed by 3-dehydro-L-gulonate-6-phosphate decarboxylase: ulaD (N175_17570).
4. L-Xylulose 5-phosphate => L-Ribulose 5-phosphate. L-Ribulose 5-phosphate <=> L-Xylulose 5-phosphate (R03244, EC 5.1.3.22). Catalysed by L-ribulose-5-phosphate 3-epimerase: N175_17565.
5. L-Ribulose 5-phosphate <=> D-Xylulose 5-phosphate (R05850, EC 5.1.3.4). Catalysed by L-ribulose-5-phosphate 4-epimerase: sgaE (N175_01390), N175_17580.

## UDP-GlcA/GalA biosynthesis, UDP-Glc => UDP-GlcA => UDP-GalA (module M00999, complete in this genome)
1. UDP-glucose => UDP-glucuronate. UDP-glucose + H2O + 2 NAD+ <=> UDP-glucuronate + 2 NADH + 2 H+ (R00286, EC 1.1.1.22). Catalysed by UDPglucose 6-dehydrogenase: N175_02305, N175_10970.
2. UDP-glucuronate <=> UDP-D-galacturonate (R01385, EC 5.1.3.6). Catalysed by UDP-glucuronate 4-epimerase: N175_02300.

## Compounds on the reference map, across all species
Pyruvate; 2-Oxoglutarate; UDP-glucose; Ascorbate; GDP-mannose; myo-Inositol; UDP-glucuronate; D-Glucuronate; D-Arabinose; D-Xylulose 5-phosphate; L-Arabinose; D-Galacturonate; 2,5-Dioxopentanoate; L-Arabinonate; D-Tagaturonate; UDP-D-galacturonate; 3-Dehydro-L-gulonate; D-Arabinono-1,4-lactone; 5-Dehydro-4-deoxy-D-glucarate; 2-Dehydro-3-deoxy-L-arabinonate; L-Gulonate; D-Glucarate; D-Arabinonate; D-Galactarate; L-Gulono-1,4-lactone; Monodehydroascorbate; L-Ribulose 5-phosphate; L-Arabinono-1,4-lactone; L-Galactono-1,4-lactone; 2-Hydroxy-3-oxopropanoate; Threonate; L-Galactose; GDP-L-galactose; D-Glucuronolactone; beta-D-Glucuronoside; 3-Dehydro-L-threonate; L-xylo-Hexulonolactone; L-Xylulose 5-phosphate; 2-Dehydro-3-deoxy-D-xylonate; 2-Dehydro-3-deoxy-D-glucarate; 1-Phospho-alpha-D-galacturonate; (4R,5S)-4,5,6-Trihydroxy-2,3-dioxohexanoate; D-Glucuronate 1-phosphate; L-Xylonate; L-Lyxonate; Dehydroascorbate; Dehydro-D-arabinono-1,4-lactone; 3-Dehydro-L-gulonate 6-phosphate; L-Gulose; L-Gulose 1-phosphate; GDP-L-gulose; beta-L-Galactose 1-phosphate; L-Galactonate; L-Ascorbate 6-phosphate; D-Galactaro-1,5-lactone; D-Galactaro-1,4-lactone; L-Galactono-1,5-lactone

## Modules complete in this genome
- Ascorbate degradation, ascorbate => D-xylulose-5P (M00550)
- UDP-GlcA/GalA biosynthesis, UDP-Glc => UDP-GlcA => UDP-GalA (M00999)

## Related pathways
- Citrate cycle (TCA cycle); Pentose and glucuronate interconversions; Fructose and mannose metabolism; Amino sugar and nucleotide sugar metabolism; Glyoxylate and dicarboxylate metabolism
